Generic genome-scale metabolic model of Homo sapiens (QuantitativeBiology/ai-hackathon-humangem): Transport reactions (part 10 of 23)
Organism: Homo sapiens
4018 reactions and 538 genes.

1277. transport of fumarate and malate (cytosol to mitochondria) (MAR04855)
   fumarate [cytosol] + malate [mitochondria] <=> fumarate [mitochondria] + malate [cytosol]
   Genes: SLC25A11
   Evidence: PMID 14598172, 17173541, 18406340, 10585886, 4424886, 4441366, 5099217, 8329439

1278. transport of fumarate and succinate (cytosol to mitochondria) (MAR04854)
   fumarate [cytosol] + succinate [mitochondria] <=> fumarate [mitochondria] + succinate [cytosol]
   Genes: SLC25A10
   Evidence: PMID 14598172, 17173541, 18406340, 10585886, 4424886, 4441366, 5099217, 8329439

1279. transport of fumarate and thiosulfate (cytosol to mitochondria) (MAR06521)
   fumarate [cytosol] + thiosulfate [mitochondria] <=> fumarate [mitochondria] + thiosulfate [cytosol]
   Genes: SLC25A10

1280. transport of fumarate and sulfite (cytosol to mitochondria) (MAR08741)
   fumarate [cytosol] + sulfite [mitochondria] <=> fumarate [mitochondria] + sulfite [cytosol]
   Genes: SLC25A10

1281. transport of fumarate and sulfate (cytosol to mitochondria) (MAR08742)
   fumarate [cytosol] + sulfate [mitochondria] <=> fumarate [mitochondria] + sulfate [cytosol]
   Genes: SLC25A10

1282. transport of sulfate (cytosol to extracellular) (MAR01913)
   2 ATP [cytosol] + 2 H2O [cytosol] + sulfate [cytosol] => 2 ADP [cytosol] + 2 H+ [cytosol] + 2 Pi [cytosol] + sulfate [extracellular]
   Evidence: PMID 15297262

1283. transport of sulfate (cytosol to extracellular) (MAR07699)
   2 Na+ [extracellular] + sulfate [extracellular] => 2 Na+ [cytosol] + sulfate [cytosol]
   Genes: SLC13A1 or SLC13A4

1284. Active Transport (MAR02304), EC 4.1.3.6
   ATP [cytosol] + H2O [cytosol] + sulfate [cytosol] => ADP [cytosol] + H+ [cytosol] + Pi [cytosol] + sulfate [extracellular]
   Evidence: PMID 15297262

1285. transport of sulfate (cytosol to extracellular) (MAR07700)
   3 Na+ [extracellular] + sulfate [extracellular] => 3 Na+ [cytosol] + sulfate [cytosol]
   Genes: SLC13A1

1286. transport of succinate and sulfate (cytosol to mitochondria) (MAR04863)
   succinate [cytosol] + sulfate [mitochondria] <=> succinate [mitochondria] + sulfate [cytosol]
   Genes: SLC25A10
   Evidence: PMID 14598172, 10585886, 4424886, 4441366, 5099217, 8329439

1287. transport of succinate and sulfite (cytosol to mitochondria) (MAR04864)
   succinate [cytosol] + sulfite [mitochondria] <=> succinate [mitochondria] + sulfite [cytosol]
   Genes: SLC25A10
   Evidence: PMID 14598172, 10585886, 4424886, 4441366, 5099217, 8329439

1288. transport of citrate and succinate (cytosol to mitochondria) (MAR06287)
   citrate [cytosol] + H+ [cytosol] + succinate [mitochondria] => citrate [mitochondria] + H+ [mitochondria] + succinate [cytosol]
   Genes: SLC25A1
   Evidence: PMID 14598172

1289. transport of succinate (cytosol to mitochondria) (MAR04862)
   Pi [mitochondria] + succinate [cytosol] => Pi [cytosol] + succinate [mitochondria]
   Genes: SLC25A10
   Evidence: PMID 14598172, 10585886, 4424886, 4441366, 5099217, 8329439

1290. transport of succinate (cytosol to peroxisome) (MAR06987)
   succinate [cytosol] <=> succinate [peroxisome]
   Genes: PXMP2
   Evidence: PMID 19352492
   Note: PXMP2 forms a non-selective pore in the peroxisomal membrane; Pxmp2-/- mice keep part of this permeability (PMID:19352492)

1291. succinate transport via proton symport (MAR20193)
   2 H+ [cytosol] + succinate [cytosol] => 2 H+ [extracellular] + succinate [extracellular]
   Genes: SLC16A1
   Evidence: PMID 32946811, 35363247

1292. transport of succinate (cytosol to extracellular) (MAR04938)
   3 Na+ [extracellular] + succinate [extracellular] => 3 Na+ [cytosol] + succinate [cytosol]
   Genes: SLC13A3
   Evidence: PMID 12739168, 12915942

1293. transport of succinate (cytosol to extracellular) (MAR04939)
   2 Na+ [extracellular] + succinate [extracellular] => 2 Na+ [cytosol] + succinate [cytosol]
   Genes: SLC13A2

1294. transport of succinate (cytosol to extracellular) (MAR09610)
   Na+ [extracellular] + succinate [extracellular] => Na+ [cytosol] + succinate [cytosol]
   Genes: SLC13A2

1295. transport of sulfite (cytosol to extracellular) (MAR03951)
   Na+ [cytosol] + sulfite [cytosol] <=> Na+ [extracellular] + sulfite [extracellular]

1296. Transport of Methylmalonate, Antiport with Sulphite (MAR10363)
   methylmalonate [cytosol] + sulfite [extracellular] <=> methylmalonate [extracellular] + sulfite [cytosol]
   Evidence: PMID 18213522

1297. Transport of Methylmalonate, Antiport with Sulphate (MAR10364)
   methylmalonate [cytosol] + sulfate [extracellular] <=> methylmalonate [extracellular] + sulfate [cytosol]
   Evidence: PMID 18213522

1298. Transport of Methylmalonate, Antiport with Thio-Sulphate (MAR10365)
   methylmalonate [cytosol] + thiosulfate [extracellular] <=> methylmalonate [extracellular] + thiosulfate [cytosol]
   Evidence: PMID 18213522

1299. Transport of Methylmalonate, Antiport with Phsophate (MAR10366)
   methylmalonate [cytosol] + Pi [extracellular] <=> methylmalonate [extracellular] + Pi [cytosol]
   Evidence: PMID 18213522

1300. transport of malate and thiosulfate (cytosol to mitochondria) (MAR06522)
   malate [cytosol] + thiosulfate [mitochondria] <=> malate [mitochondria] + thiosulfate [cytosol]
   Genes: SLC25A10

1301. transport of malate and OAA (cytosol to mitochondria) (MAR03949)
   malate [mitochondria] + OAA [cytosol] => malate [cytosol] + OAA [mitochondria]

1302. transport of malate (cytosol to mitochondria) (MAR04865)
   malate [cytosol] + Pi [mitochondria] => malate [mitochondria] + Pi [cytosol]
   Genes: SLC25A10
   Evidence: PMID 14598172, 10585886, 4424886, 4441366, 5099217, 8329439

1303. transport of malate and sulfate (cytosol to mitochondria) (MAR04867)
   malate [cytosol] + sulfate [mitochondria] <=> malate [mitochondria] + sulfate [cytosol]
   Genes: SLC25A10
   Evidence: PMID 14598172, 10585886, 4424886, 4441366, 5099217, 8329439

1304. transport of malate and sulfite (cytosol to mitochondria) (MAR04868)
   malate [cytosol] + sulfite [mitochondria] <=> malate [mitochondria] + sulfite [cytosol]
   Genes: SLC25A10
   Evidence: PMID 14598172, 10585886, 4424886, 4441366, 5099217, 8329439

1305. transport of cis-aconitate and malate (cytosol to mitochondria) (MAR06295)
   cis-aconitate [cytosol] + H+ [cytosol] + malate [mitochondria] => cis-aconitate [mitochondria] + H+ [mitochondria] + malate [cytosol]
   Genes: SLC25A1
   Evidence: PMID 14598172

1306. Transport Reaction for Malate (MAR08980)
   malate [peroxisome] <=> malate [cytosol]
   Genes: PXMP2
   Evidence: PMID 17173541, 19352492
   Note: PXMP2 forms a non-selective pore in the peroxisomal membrane; Pxmp2-/- mice keep part of this permeability (PMID:19352492)

1307. Transport of L-Malate (MAR09030)
   malate [extracellular] <=> malate [cytosol]

1308. sulfite:ferricytochrome-c oxidoreductase (MAR04184), EC 1.8.2.1
   2 ferricytochrome C [mitochondria] + H2O [cytosol] + sulfite [cytosol] => 2 ferrocytochrome C [mitochondria] + 2 H+ [cytosol] + sulfate [cytosol]
   Genes: SUOX
   Evidence: PMID 17459792

1309. transport of malonate and sulfate (cytosol to mitochondria) (MAR04871)
   malonate [cytosol] + sulfate [mitochondria] <=> malonate [mitochondria] + sulfate [cytosol]
   Genes: SLC25A10
   Evidence: PMID 14598172, 10585886, 4424886, 4441366, 5099217, 8329439

1310. transport of malonate and sulfite (cytosol to mitochondria) (MAR04872)
   malonate [cytosol] + sulfite [mitochondria] <=> malonate [mitochondria] + sulfite [cytosol]
   Genes: SLC25A10
   Evidence: PMID 14598172, 10585886, 4424886, 4441366, 5099217, 8329439

1311. transport of chloride and sulfate (cytosol to extracellular) (MAR06530)
   chloride [extracellular] + 2 sulfate [cytosol] => chloride [cytosol] + 2 sulfate [extracellular]
   Genes: SLC26A6

1312. transport of oxalate and sulfate (cytosol to extracellular) (MAR08736)
   oxalate [cytosol] + 2 sulfate [extracellular] => oxalate [extracellular] + 2 sulfate [cytosol]
   Genes: SLC26A6

1313. transport of sulfate (cytosol to lysosome) (MAR07770)
   sulfate [cytosol] <=> sulfate [lysosome]

1314. Transport of 5-Hydroxyindoleacetate (MAR09059)
   5-hydroxyindoleacetate [extracellular] + sulfate [cytosol] <=> 5-hydroxyindoleacetate [cytosol] + sulfate [extracellular]
   Genes: SLC4A1

1315. transport of sulfate (cytosol to extracellular) (MAR09590)
   2 H+ [extracellular] + sulfate [extracellular] => 2 H+ [cytosol] + sulfate [cytosol]
   Genes: SLC26A1 or SLC26A2

1316. transport of sulfate (cytosol to endoplasmic reticulum) (MAR09626)
   sulfate [endoplasmic reticulum] <=> sulfate [cytosol]

1317. Transport of Quinolinic Acid (MAR09819)
   quinolinate [extracellular] + sulfate [cytosol] <=> quinolinate [cytosol] + sulfate [extracellular]
   Genes: SLC22A6

1318. transport of isocitrate and oxalate (cytosol to mitochondria) (MAR06292)
   H+ [cytosol] + isocitrate [cytosol] + oxalate [mitochondria] => H+ [mitochondria] + isocitrate [mitochondria] + oxalate [cytosol]
   Genes: SLC25A1
   Evidence: PMID 14598172

1319. transport of oxalate (cytosol to mitochondria) (MAR06331)
   oxalate [cytosol] + Pi [mitochondria] => oxalate [mitochondria] + Pi [cytosol]
   Genes: SLC25A10
   Evidence: PMID 14598172, 10585886, 4424886, 4441366, 5099217, 8329439

1320. transport of citrate and oxalate (cytosol to mitochondria) (MAR06288)
   citrate [cytosol] + H+ [cytosol] + oxalate [mitochondria] => citrate [mitochondria] + H+ [mitochondria] + oxalate [cytosol]
   Genes: SLC25A1
   Evidence: PMID 14598172

1321. transport of chloride and oxalate (cytosol to extracellular) (MAR06531)
   2 chloride [extracellular] + oxalate [cytosol] => 2 chloride [cytosol] + oxalate [extracellular]
   Genes: SLC26A6

1322. transport of cis-aconitate and oxalate (cytosol to mitochondria) (MAR06296)
   cis-aconitate [cytosol] + H+ [cytosol] + oxalate [mitochondria] => cis-aconitate [mitochondria] + H+ [mitochondria] + oxalate [cytosol]
   Evidence: PMID 14598172

1323. transport of isocitrate (cytosol to peroxisome) (MAR06986)
   isocitrate [cytosol] <=> isocitrate [peroxisome]
   Genes: PXMP2
   Evidence: PMID 19352492
   Note: PXMP2 forms a non-selective pore in the peroxisomal membrane; Pxmp2-/- mice keep part of this permeability (PMID:19352492)

1324. Transport of Isocitrate (MAR09831)
   isocitrate [extracellular] <=> isocitrate [cytosol]

1325. Transport of Cis-Aconitate, Extracellular (MAR09928)
   cis-aconitate [cytosol] + 3 Na+ [cytosol] <=> cis-aconitate [extracellular] + 3 Na+ [extracellular]

1326. transport of HCO3- and Na+ (cytosol to extracellular) (MAR08076)
   2 HCO3- [cytosol] + Na+ [cytosol] => 2 HCO3- [extracellular] + Na+ [extracellular]
   Genes: SLC4A7 or SLC4A4 or SLC4A9 or SLC4A5

1327. transport of HCO3- and Na+ (cytosol to extracellular) (MAR08077)
   3 HCO3- [cytosol] + Na+ [cytosol] => 3 HCO3- [extracellular] + Na+ [extracellular]
   Genes: SLC4A7 or SLC4A4 or SLC4A9 or SLC4A5

1328. transport of leukotriene C4 (cytosol to extracellular) (MAR08551)
   HCO3- [cytosol] + leukotriene C4 [extracellular] => HCO3- [extracellular] + leukotriene C4 [cytosol]
   Genes: SLCO1B3 or SLCO1B1

1329. transport of leukotriene C4 (cytosol to extracellular) (MAR01082)
   leukotriene C4 [cytosol] => leukotriene C4 [extracellular]
   Genes: ABCC1
   Evidence: PMID 2753893, 10064732

1330. Leukotriene Transport by ABCa8 (MAR09893)
   ATP [cytosol] + H2O [cytosol] + leukotriene C4 [extracellular] => ADP [cytosol] + H+ [cytosol] + leukotriene C4 [cytosol] + Pi [cytosol]
   Genes: ABCA8

1331. transport of bilirubin (cytosol to extracellular) (MAR08635)
   bilirubin [extracellular] + HCO3- [cytosol] => bilirubin [cytosol] + HCO3- [extracellular]
   Genes: SLCO1B1

1332. transport of cholate (cytosol to extracellular) (MAR08659)
   cholate [extracellular] + HCO3- [cytosol] => cholate [cytosol] + HCO3- [extracellular]
   Genes: SLCO1A2 or SLCO1B3 or SLCO1B1

1333. transport of cholate (cytosol to endoplasmic reticulum) (MAR01850)
   cholate [cytosol] <=> cholate [endoplasmic reticulum]
   Evidence: PMID 15975683

1334. transport of cholate (cytosol to extracellular) (MAR08658)
   ATP [cytosol] + cholate [cytosol] + H2O [cytosol] => ADP [cytosol] + cholate [extracellular] + H+ [cytosol] + Pi [cytosol]
   Genes: ABCB11 or ABCC3

1335. transport of cholate (cytosol to extracellular) (MAR08660)
   cholate [extracellular] + 2 Na+ [extracellular] => cholate [cytosol] + 2 Na+ [cytosol]
   Genes: SLC10A1 or SLC10A2

1336. transport of glycocholate (cytosol to extracellular) (MAR08879)
   glycocholate [extracellular] + HCO3- [cytosol] => glycocholate [cytosol] + HCO3- [extracellular]
   Genes: SLCO1A2 or SLCO1B3 or SLCO1B1

1337. Bile Acid Intracellular Transport (MAR01354), EC 2.4.1.88
   glycocholate [extracellular] <=> glycocholate [cytosol]

1338. Bile Acid Intracellular Transport (MAR01368)
   glycocholate [peroxisome] <=> glycocholate [cytosol]

1339. transport of glycocholate and lepidimoide (cytosol to extracellular) (MAR01852)
   glycocholate [cytosol] + lepidimoide [cytosol] <=> glycocholate [extracellular] + lepidimoide [extracellular]
   Genes: SLC10A1
   Evidence: PMID 15975683

1340. transport of glycochenodeoxycholate and lepidimoide (cytosol to extracellular) (MAR01859)
   glycochenodeoxycholate [cytosol] + lepidimoide [cytosol] <=> glycochenodeoxycholate [extracellular] + lepidimoide [extracellular]

1341. Bile Acid Intracellular Transport (MAR00219), EC 1.14.19.1
   glycochenodeoxycholate [extracellular] <=> glycochenodeoxycholate [cytosol]

1342. Bile Acid Intracellular Transport (MAR00220), EC 1.14.19.1
   glycochenodeoxycholate [peroxisome] <=> glycochenodeoxycholate [cytosol]

1343. transport of prostaglandin D2 (cytosol to extracellular) (MAR08932)
   HCO3- [cytosol] + prostaglandin D2 [extracellular] => HCO3- [extracellular] + prostaglandin D2 [cytosol]
   Genes: SLCO2A1

1344. transport of prostaglandin D2 (cytosol to endoplasmic reticulum) (MAR01331)
   prostaglandin D2 [cytosol] <=> prostaglandin D2 [endoplasmic reticulum]

1345. transport of prostaglandin E1 (cytosol to extracellular) (MAR08933)
   HCO3- [cytosol] + prostaglandin E1 [extracellular] => HCO3- [extracellular] + prostaglandin E1 [cytosol]
   Genes: SLCO2A1

1346. transport of prostaglandin E1 (cytosol to extracellular) (MAR08934)
   ATP [cytosol] + H2O [cytosol] + prostaglandin E1 [cytosol] => ADP [cytosol] + H+ [cytosol] + Pi [cytosol] + prostaglandin E1 [extracellular]
   Genes: ABCC4

1347. transport of prostaglandin E1 (cytosol to extracellular) (MAR06268)
   prostaglandin E1 [extracellular] => prostaglandin E1 [cytosol]
   Genes: SLCO2A1 or SLCO3A1
   Evidence: PMID 12883891, 12856180, 11023036, 1554704, 18021224, 4553030, 793184, 8725559, 8781017, 12739169

1348. transport of prostaglandin H2 (cytosol to extracellular) (MAR08936)
   HCO3- [cytosol] + prostaglandin H2 [extracellular] => HCO3- [extracellular] + prostaglandin H2 [cytosol]
   Genes: SLCO2A1

1349. transport of prostaglandin H2 (cytosol to endoplasmic reticulum) (MAR01311)
   prostaglandin H2 [cytosol] <=> prostaglandin H2 [endoplasmic reticulum]

1350. transport of prostaglandin H2 (cytosol to extracellular) (MAR06273)
   prostaglandin H2 [cytosol] <=> prostaglandin H2 [extracellular]
   Genes: SLC22A10
   Evidence: PMID 12883891, 12856180, 11023036, 1554704, 18021224, 4553030, 793184, 8725559, 8781017, 12739169

1351. transport of prostaglandin I2 (cytosol to extracellular) (MAR08937)
   HCO3- [cytosol] + prostaglandin I2 [extracellular] => HCO3- [extracellular] + prostaglandin I2 [cytosol]

1352. transport of prostaglandin I2 (cytosol to endoplasmic reticulum) (MAR01309)
   prostaglandin I2 [cytosol] <=> prostaglandin I2 [endoplasmic reticulum]

1353. transport of prostaglandin I2 (cytosol to extracellular) (MAR06274)
   prostaglandin I2 [cytosol] <=> prostaglandin I2 [extracellular]
   Genes: SLC22A10
   Evidence: PMID 12883891, 12856180, 11023036, 1554704, 18021224, 4553030, 793184, 8725559, 8781017, 12739169

1354. Transport by OATP1B Carriers into Extracellular Space (MAR11797)
   coproporphyrin I [extracellular] + HCO3- [cytosol] => coproporphyrin I [cytosol] + HCO3- [extracellular]
   Genes: SLCO1B3 or SLCO1B1
   Evidence: PMID 26383540

1355. transport of coproporphyrin I (cytosol to extracellular) (MAR09649)
   coproporphyrin I [cytosol] <=> coproporphyrin I [extracellular]

1356. Transport by Atb Binding Cassette Transporter ABCc2 into Extracellular Space (MAR11776), EC 7.6.2.2
   ATP [cytosol] + coproporphyrin I [cytosol] + H2O [cytosol] => ADP [cytosol] + coproporphyrin I [extracellular] + H+ [cytosol] + Pi [cytosol]
   Genes: ABCC2
   Evidence: PMID 19656454

1357. Transport by OATP1B Carriers into Extracellular Space (MAR11798), EC 7.6.2.2
   coproporphyrin III [extracellular] + HCO3- [cytosol] => coproporphyrin III [cytosol] + HCO3- [extracellular]
   Genes: SLCO1B3 or SLCO1B1 or SLCO2B1
   Evidence: PMID 26383540

1358. transport of coproporphyrin III (cytosol to extracellular) (MAR09650)
   coproporphyrin III [cytosol] <=> coproporphyrin III [extracellular]

1359. Transport by Atb Binding Cassette Transporter ABCc2 into Extracellular Space (MAR11799)
   ATP [cytosol] + coproporphyrin III [cytosol] + H2O [cytosol] => ADP [cytosol] + coproporphyrin III [extracellular] + H+ [cytosol] + Pi [cytosol]
   Genes: ABCC2 or ABCB6
   Evidence: PMID 19656454, 25573285

1360. transport of malonate (cytosol to extracellular) (MAR07903)
   malonate [cytosol] <=> malonate [extracellular]

1361. transport of chloride and hydroxide (cytosol to extracellular) (MAR06533)
   2 chloride [extracellular] + hydroxide [cytosol] => 2 chloride [cytosol] + hydroxide [extracellular]
   Genes: SLC26A6

1362. transport of 5-formyl-THF and hydroxide (cytosol to extracellular) (MAR07682)
   5-formyl-THF [cytosol] + hydroxide [extracellular] <=> 5-formyl-THF [extracellular] + hydroxide [cytosol]
   Genes: SLC19A1
   Evidence: PMID 9602167

1363. 5-Formyltetrahydrofolate Transport via Anion Antiport (MAR00050)
   5-formyl-THF [extracellular] + H2O [cytosol] <=> 5-formyl-THF [cytosol] + H2O [extracellular]
   Genes: SLC19A1
   Evidence: PMID 11375437, 14770311

1364. transport of 5-methyl-THF and hydroxide (cytosol to extracellular) (MAR07683)
   5-methyl-THF [cytosol] + hydroxide [extracellular] <=> 5-methyl-THF [extracellular] + hydroxide [cytosol]
   Genes: SLC19A1
   Evidence: PMID 9602167

1365. 5-Methyltetrahydrofolate Transport via Anion Antiport (MAR00053)
   5-methyl-THF [extracellular] + H2O [cytosol] <=> 5-methyl-THF [cytosol] + H2O [extracellular]
   Genes: SLC19A1
   Evidence: PMID 11375437, 14770311

1366. transport of 5-methyl-THF (cytosol to extracellular) (MAR03916)
   5-methyl-THF [cytosol] <=> 5-methyl-THF [extracellular]
   Genes: FOLR1 or FOLR3

1367. transport of hydroxide and THF (cytosol to extracellular) (MAR07685)
   hydroxide [extracellular] + THF [cytosol] <=> hydroxide [cytosol] + THF [extracellular]
   Genes: SLC19A1
   Evidence: PMID 9602167

1368. transport of hydroxide and thiamin-P (cytosol to extracellular) (MAR07686)
   hydroxide [cytosol] + thiamin-P [extracellular] <=> hydroxide [extracellular] + thiamin-P [cytosol]
   Genes: SLC19A1
   Evidence: PMID 9602167

1369. transport of hydroxide and thiamin-PPP (cytosol to extracellular) (MAR07687)
   3 hydroxide [extracellular] + thiamin-PPP [cytosol] => 3 hydroxide [cytosol] + thiamin-PPP [extracellular]
   Genes: SLC19A1
   Evidence: PMID 9602167

1370. Hydroxyprogesterone Transport, Antiport (MAR11647)
   20alpha-hydroxy-4-pregnen-3-one [extracellular] + hydroxide [cytosol] <=> 20alpha-hydroxy-4-pregnen-3-one [cytosol] + hydroxide [extracellular]
   Evidence: PMID 17687501

1371. transport of 20alpha-hydroxy-4-pregnen-3-one (cytosol to extracellular) (MAR07977)
   20alpha-hydroxy-4-pregnen-3-one [cytosol] <=> 20alpha-hydroxy-4-pregnen-3-one [extracellular]

1372. Hydroxyprogesterone Transport, Active (MAR11573)
   20alpha-hydroxy-4-pregnen-3-one [extracellular] + ATP [cytosol] + H2O [cytosol] + Na+ [extracellular] => 20alpha-hydroxy-4-pregnen-3-one [cytosol] + ADP [cytosol] + H+ [cytosol] + Na+ [cytosol] + Pi [cytosol]
   Evidence: PMID 14980004

1373. Transport of Trans-4-Coumarate, Extracellular (MAR11756)
   4-coumarate [cytosol] + hydroxide [extracellular] <=> 4-coumarate [extracellular] + hydroxide [cytosol]
   Genes: SLC22A11
   Evidence: PMID 21538853, 17229912

1374. Transport by Rfc into Extracellular Space (MAR11805)
   5,10-methylene-THF [extracellular] + hydroxide [cytosol] <=> 5,10-methylene-THF [cytosol] + hydroxide [extracellular]
   Genes: SLC19A1
   Evidence: PMID 12852262

1375. transport of 5,10-methylene-THF (cytosol to mitochondria) (MAR03950)
   5,10-methylene-THF [cytosol] <=> 5,10-methylene-THF [mitochondria]

1376. Transport by ABCa11 into Extracellular Space (MAR11809)
   5,10-methylene-THF [cytosol] + ATP [cytosol] + H2O [cytosol] => 5,10-methylene-THF [extracellular] + ADP [cytosol] + H+ [cytosol] + Pi [cytosol]
   Genes: ABCB4 or ABCC2 or ABCC1 or ABCC5 or ABCG2 or ABCC11 or ABCC4
   Evidence: PMID 21568705

1377. Transport by Pcet into Extracellular Space (MAR11787)
   5,10-methylene-THF [extracellular] + H+ [extracellular] => 5,10-methylene-THF [cytosol] + H+ [cytosol]
   Genes: SLC46A1
   Evidence: PMID 24653705, 23609145

1378. Transport by Folr into Extracellular Space (MAR11800), EC 7.6.2.2
   5,10-methylene-THF [extracellular] => 5,10-methylene-THF [cytosol]
   Genes: FOLR1 or FOLR3 or FOLR2
   Evidence: PMID 21568705

1379. Thiamine Monophosphate Transport in via Anion Antiport (MAR01782)
   H2O [cytosol] + thiamin-P [extracellular] <=> H2O [extracellular] + thiamin-P [cytosol]
   Genes: SLC19A1
   Evidence: PMID 10542220, 14770311

1380. Thiamine Monophosphate Transport (Passive - Red Blood Cell) (MAR11319)
   thiamin-P [extracellular] <=> thiamin-P [cytosol]
   Evidence: PMID 21749716

1381. Antiport of thiamine-diphosphate and thiamine-phosphate (MAR20181)
   thiamin-P [cytosol] + thiamin-PP [mitochondria] <=> thiamin-P [mitochondria] + thiamin-PP [cytosol]
   Genes: SLC25A19
   Evidence: PMID 17035501

1382. Antiport of thiamine-phosphate and dATP (MAR20182)
   dATP [cytosol] + thiamin-P [mitochondria] <=> dATP [mitochondria] + thiamin-P [cytosol]
   Genes: SLC25A19
   Evidence: PMID 17035501

1383. Antiport of thiamine-diphosphate and dATP (MAR20183)
   dATP [cytosol] + thiamin-PP [mitochondria] <=> dATP [mitochondria] + thiamin-PP [cytosol]
   Genes: SLC25A19
   Evidence: PMID 17035501

1384. Tetrahydrofolate Transport via Anion Antiport (MAR01780)
   H2O [cytosol] + THF [extracellular] <=> H2O [extracellular] + THF [cytosol]
   Genes: SLC19A1
   Evidence: PMID 11375437, 14770311

1385. transport of THF (cytosol to mitochondria) (MAR03952)
   THF [cytosol] <=> THF [mitochondria]

1386. transport of THF (cytosol to lysosome) (MAR08134)
   THF [cytosol] <=> THF [lysosome]

1387. Bile Acid Intracellular Transport (MAR01731), EC 6.2.1.5
   taurocholate [extracellular] <=> taurocholate [cytosol]

1388. Bile Acid Intracellular Transport (MAR01732), EC 3.2.1.26
   taurocholate [peroxisome] <=> taurocholate [cytosol]

1389. transport of prostaglandin G2 (cytosol to endoplasmic reticulum) (MAR01306)
   prostaglandin G2 [cytosol] <=> prostaglandin G2 [endoplasmic reticulum]

1390. transport of prostaglandin G2 (cytosol to extracellular) (MAR06272)
   prostaglandin G2 [cytosol] <=> prostaglandin G2 [extracellular]
   Genes: SLC22A10
   Evidence: PMID 12883891, 12856180, 11023036, 1554704, 18021224, 4553030, 793184, 8725559, 8781017, 12739169

1391. transport of prostaglandin F2beta (cytosol to extracellular) (MAR06271)
   prostaglandin F2beta [cytosol] <=> prostaglandin F2beta [extracellular]
   Genes: SLC22A10
   Evidence: PMID 12883891, 12856180, 11023036, 1554704, 18021224, 4553030, 793184, 8725559, 8781017, 12739169

1392. transport of prostaglandin F1alpha (cytosol to extracellular) (MAR06270)
   prostaglandin F1alpha [cytosol] <=> prostaglandin F1alpha [extracellular]
   Genes: SLC22A10
   Evidence: PMID 12883891, 12856180, 11023036, 1554704, 18021224, 4553030, 793184, 8725559, 8781017, 12739169

1393. transport of prostaglandin E3 (cytosol to extracellular) (MAR06269)
   prostaglandin E3 [cytosol] <=> prostaglandin E3 [extracellular]
   Evidence: PMID 12883891, 12856180, 11023036, 1554704, 18021224, 4553030, 793184, 8725559, 8781017, 12739169

1394. Transport of Prostaglandin E3, Lactate Antiport (MAR10138)
   L-lactate [extracellular] + prostaglandin E3 [cytosol] <=> L-lactate [cytosol] + prostaglandin E3 [extracellular]
   Evidence: PMID 11997326

1395. Transport of L-Lactate via Diffusion, Mitochondrial (MAR01485), EC 2.3.1.21
   L-lactate [cytosol] => L-lactate [mitochondria]
   Evidence: PMID 12096044, 16126913, 9733774

1396. transport of L-lactate (cytosol to mitochondria) (MAR05411)
   H+ [cytosol] + L-lactate [cytosol] <=> H+ [mitochondria] + L-lactate [mitochondria]
   Genes: SLC16A1
   Evidence: PMID 12811560, 18305372

1397. transport of L-lactate (cytosol to peroxisome) (MAR03007)
   H+ [cytosol] + L-lactate [cytosol] <=> H+ [peroxisome] + L-lactate [peroxisome]
   Genes: SLC16A1
   Evidence: PMID 12739169, 18305372

1398. Lactate Transport (MAR08977)
   L-lactate [peroxisome] => L-lactate [cytosol]
   Genes: PXMP2
   Evidence: PMID 17173541, 19352492
   Note: PXMP2 forms a non-selective pore in the peroxisomal membrane; Pxmp2-/- mice keep part of this permeability (PMID:19352492)

1399. transport of L-lactate (cytosol to extracellular) (MAR05998)
   H+ [extracellular] + L-lactate [extracellular] <=> H+ [cytosol] + L-lactate [cytosol]
   Genes: SLC16A8 or SLC16A7 or SLC16A3 or SLC16A1 or SLC16A4 or SLC16A5
   Evidence: PMID 12739169, 18305372, 11101640, 23935841, 31719150

1400. transport of L-lactate and pyruvate (cytosol to extracellular) (MAR06018)
   L-lactate [cytosol] + pyruvate [extracellular] <=> L-lactate [extracellular] + pyruvate [cytosol]
   Genes: SLC16A8 or SLC16A7 or SLC16A3 or SLC16A1 or SLC16A4 or SLC16A5
   Evidence: PMID 12739169

1401. transport of formate and L-lactate (cytosol to extracellular) (MAR06038)
   formate [extracellular] + L-lactate [cytosol] <=> formate [cytosol] + L-lactate [extracellular]
   Genes: SLC16A8 or SLC16A7 or SLC16A3 or SLC16A1 or SLC16A4 or SLC16A5
   Evidence: PMID 12739169

1402. transport of formate (cytosol to endoplasmic reticulum) (MAR04942)
   formate [cytosol] <=> formate [endoplasmic reticulum]
   Genes: SLC19A1
   Evidence: PMID 11300510, 16171773, 18288723, 3768436, 911815

1403. transport of formate (cytosol to mitochondria) (MAR04944)
   formate [cytosol] <=> formate [mitochondria]
   Genes: SLC19A1
   Evidence: PMID 11300510, 16171773, 18288723, 3768436, 911815

1404. transport of formate and pyruvate (cytosol to extracellular) (MAR06016)
   formate [cytosol] + pyruvate [extracellular] <=> formate [extracellular] + pyruvate [cytosol]
   Genes: SLC16A8 or SLC16A7 or SLC16A1 or SLC16A4 or SLC16A5
   Evidence: PMID 12739169

1405. transport of formate and propanoate (cytosol to extracellular) (MAR06037)
   formate [cytosol] + propanoate [extracellular] <=> formate [extracellular] + propanoate [cytosol]
   Genes: SLC16A1 or SLC16A4 or SLC16A5
   Evidence: PMID 12739169

1406. transport of butyrate and formate (cytosol to extracellular) (MAR06039)
   butyrate [cytosol] + formate [extracellular] <=> butyrate [extracellular] + formate [cytosol]
   Genes: SLC16A4 or SLC16A5
   Evidence: PMID 12739169

1407. transport of butyrate and propanoate (cytosol to extracellular) (MAR06043)
   butyrate [cytosol] + propanoate [extracellular] <=> butyrate [extracellular] + propanoate [cytosol]
   Genes: SLC16A7 or SLC16A1 or SLC16A4 or SLC16A5
   Evidence: PMID 12739169

1408. transport of butyrate and L-lactate (cytosol to extracellular) (MAR06048)
   butyrate [extracellular] + L-lactate [cytosol] <=> butyrate [cytosol] + L-lactate [extracellular]
   Genes: SLC16A8 or SLC16A7 or SLC16A3 or SLC16A1 or SLC16A4 or SLC16A5
   Evidence: PMID 12739169

1409. transport of butyrate and retinoate (cytosol to extracellular) (MAR06051)
   butyrate [cytosol] + retinoate [extracellular] <=> butyrate [extracellular] + retinoate [cytosol]
   Genes: SLC16A4 or SLC16A5
   Evidence: PMID 12739169

1410. Butyrate Transport by Smct1 (MAR09874)
   butyrate [extracellular] + Na+ [extracellular] <=> butyrate [cytosol] + Na+ [cytosol]
   Genes: SLC5A8

1411. Butyrate Transport via Proton Symport, Reversible (MAR11396)
   butyrate [extracellular] + H+ [extracellular] <=> butyrate [cytosol] + H+ [cytosol]
   Genes: SLC16A1
   Evidence: PMID 10510291, 11827462, 12739169, 7835905, 8476015, 9508842, 9649795, 9824713

1412. transport of formate and retinoate (cytosol to extracellular) (MAR06040)
   formate [cytosol] + retinoate [extracellular] <=> formate [extracellular] + retinoate [cytosol]
   Genes: SLC16A4 or SLC16A5
   Evidence: PMID 12739169

1413. transport of propanoate and retinoate (cytosol to extracellular) (MAR06044)
   propanoate [cytosol] + retinoate [extracellular] <=> propanoate [extracellular] + retinoate [cytosol]
   Genes: SLC16A8 or SLC16A4 or SLC16A5
   Evidence: PMID 12739169

1414. Propionate Transport, Diffusion (MAR01640)
   propanoate [extracellular] => propanoate [cytosol]
   Evidence: PMID 8135845

1415. Propionate Transport, Diffusion (MAR01641)
   propanoate [cytosol] => propanoate [mitochondria]
   Evidence: PMID 8135845

1416. transport of propanoate and pyruvate (cytosol to extracellular) (MAR06017)
   propanoate [cytosol] + pyruvate [extracellular] <=> propanoate [extracellular] + pyruvate [cytosol]
   Genes: SLC16A8 or SLC16A7 or SLC16A3 or SLC16A1 or SLC16A4 or SLC16A5
   Evidence: PMID 12739169

1417. transport of L-lactate and propanoate (cytosol to extracellular) (MAR06042)
   L-lactate [cytosol] + propanoate [extracellular] <=> L-lactate [extracellular] + propanoate [cytosol]
   Genes: SLC16A8 or SLC16A7 or SLC16A3 or SLC16A1 or SLC16A4 or SLC16A5
   Evidence: PMID 12739169

1418. transport of L-lactate and retinoate (cytosol to extracellular) (MAR06049)
   L-lactate [cytosol] + retinoate [extracellular] <=> L-lactate [extracellular] + retinoate [cytosol]
   Genes: SLC16A8 or SLC16A7 or SLC16A3 or SLC16A1 or SLC16A4 or SLC16A5
   Evidence: PMID 12739169

1419. transport of L-lactate (cytosol to extracellular) (MAR08515)
   L-lactate [extracellular] + Na+ [extracellular] => L-lactate [cytosol] + Na+ [cytosol]
   Genes: SLC5A8

1420. transport of L-lactate and urate (cytosol to extracellular) (MAR09622)
   L-lactate [cytosol] + urate [extracellular] => L-lactate [extracellular] + urate [cytosol]
   Genes: SLC22A12

1421. Transport of 15-Keto-Prostaglandin F2A, Lactate Antiport (MAR09964), EC 3.1.1.4
   15-keto-prostaglandin F2alpha [cytosol] + L-lactate [extracellular] <=> 15-keto-prostaglandin F2alpha [extracellular] + L-lactate [cytosol]
   Evidence: PMID 11997326

1422. Transport of Prostaglandin A2, Lactate Antiport (MAR10022)
   L-lactate [extracellular] + prostaglandin A2 [cytosol] <=> L-lactate [cytosol] + prostaglandin A2 [extracellular]
   Evidence: PMID 11997326

1423. Transport of Prostaglandin J2, Lactate Antiport (MAR10134)
   L-lactate [extracellular] + prostaglandin J2 [cytosol] <=> L-lactate [cytosol] + prostaglandin J2 [extracellular]
   Evidence: PMID 11997326

1424. Transport of 6-Oxo-Prostaglandin F1Alpha, Lactate Antiport (MAR10152)
   6-oxo-prostaglandin F1alpha [cytosol] + L-lactate [extracellular] <=> 6-oxo-prostaglandin F1alpha [extracellular] + L-lactate [cytosol]
   Evidence: PMID 11997326

1425. Transport of 15-Deoxy-Pgd2, Antiport with Lactate (MAR10168)
   15-deoxy-delta-12,14-PGD2 [cytosol] + L-lactate [extracellular] <=> 15-deoxy-delta-12,14-PGD2 [extracellular] + L-lactate [cytosol]
   Evidence: PMID 11997326

1426. Transport of Prostaglandin J2, Diffusion (MAR10135)
   prostaglandin J2 [cytosol] <=> prostaglandin J2 [extracellular]

1427. transport of prostaglandin A2 (cytosol to extracellular) (MAR06260)
   prostaglandin A2 [cytosol] <=> prostaglandin A2 [extracellular]
   Evidence: PMID 12883891, 12856180, 11023036, 1554704, 18021224, 4553030, 793184, 8725559, 8781017, 12739169

1428. transport of urate (cytosol to extracellular) (MAR05446)
   ATP [cytosol] + H2O [cytosol] + urate [cytosol] => ADP [cytosol] + H+ [cytosol] + Pi [cytosol] + urate [extracellular]
   Genes: ABCC4
   Evidence: PMID 16586096

1429. transport of urate (cytosol to extracellular) (MAR09198)
   urate [extracellular] => urate [cytosol]
   Genes: SLC2A9

1430. transport of retinoate (cytosol to extracellular) (MAR08721)
   retinoate [cytosol] <=> retinoate [extracellular]

1431. transport of retinoate (cytosol to endoplasmic reticulum) (MAR08722)
   retinoate [cytosol] => retinoate [endoplasmic reticulum]

1432. Propionate Transport by Smct1 (MAR09900)
   Na+ [extracellular] + propanoate [extracellular] <=> Na+ [cytosol] + propanoate [cytosol]
   Genes: SLC5A8

1433. Pyruvate Transport by Smct1 (MAR09902)
   Na+ [extracellular] + pyruvate [extracellular] <=> Na+ [cytosol] + pyruvate [cytosol]
   Genes: SLC5A8

1434. transport of chloride and formate (cytosol to extracellular) (MAR06529)
   chloride [extracellular] + 2 formate [cytosol] => chloride [cytosol] + 2 formate [extracellular]
   Genes: SLC26A4

1435. transport of chloride and formate (cytosol to extracellular) (MAR08670)
   2 chloride [extracellular] + formate [cytosol] => 2 chloride [cytosol] + formate [extracellular]
   Genes: SLC26A6

1436. transport of formate (cytosol to nucleus) (MAR08871)
   formate [cytosol] <=> formate [nucleus]

1437. Transport of Prostaglandin E3, Intracellular (MAR10139)
   prostaglandin E3 [nucleus] <=> prostaglandin E3 [cytosol]

1438. transport of prostaglandin D3 (cytosol to extracellular) (MAR06267)
   prostaglandin D3 [cytosol] <=> prostaglandin D3 [extracellular]
   Genes: SLC22A10
   Evidence: PMID 12883891, 12856180, 11023036, 1554704, 18021224, 4553030, 793184, 8725559, 8781017, 12739169

1439. transport of arachidonate (cytosol to extracellular) (MAR08943), EC 6.2.1.-
   arachidonate [extracellular] + Na+ [extracellular] => arachidonate [cytosol] + Na+ [cytosol]
   Genes: SLC27A6 or SLC27A1 or SLC27A3 or SLC27A4

1440. Arachidonate (N-C18:1) Transport by FATP (MAR09870)
   arachidonate [extracellular] + ATP [cytosol] + CoA [cytosol] => AMP [cytosol] + arachidonoyl-CoA [cytosol] + PPi [cytosol]
   Genes: SLC27A1 or SLC27A4

1441. Fatty Acid Intracellular Transport (MAR00077), EC 2.3.1.21
   arachidonoyl-CoA [cytosol] <=> arachidonoyl-CoA [peroxisome]

1442. transport of arachidonyl-CoA (cytosol to peroxisome) (MAR03014)
   arachidonoyl-CoA [cytosol] + ATP [cytosol] + H2O [cytosol] => ADP [cytosol] + arachidonoyl-CoA [peroxisome] + H+ [cytosol] + Pi [cytosol]
   Genes: IDH3G or PDZD4 or ABCD1 or PNCK or BCAP31
   Evidence: PMID 18619829

1443. transport of chloride (cytosol to extracellular) (MAR06526)
   2 chloride [extracellular] + Na+ [extracellular] + NH4+ [extracellular] => 2 chloride [cytosol] + Na+ [cytosol] + NH4+ [cytosol]
   Genes: SLC12A2 or SLC12A1

1444. transport of chloride (cytosol to extracellular) (MAR06527)
   chloride [extracellular] + NH4+ [extracellular] => chloride [cytosol] + NH4+ [cytosol]
   Genes: SLC12A7 or SLC12A4 or SLC12A6

1445. transport of chloride and iodide (cytosol to extracellular) (MAR08671)
   chloride [extracellular] + iodide [cytosol] => chloride [cytosol] + iodide [extracellular]
   Genes: SLC26A4
   Evidence: PMID 15155570, 18565999

1446. transport of iodide (cytosol to extracellular) (MAR08924)
   iodide [extracellular] + 2 Na+ [extracellular] => iodide [cytosol] + 2 Na+ [cytosol]
   Genes: SLC5A5
   Evidence: PMID 9341168, 12488351

1447. transport of iodide (cytosol to endoplasmic reticulum) (MAR06990)
   iodide [cytosol] <=> iodide [endoplasmic reticulum]

1448. transport of iodide (cytosol to extracellular) (MAR07739)
   iodide [cytosol] => iodide [extracellular]
   Genes: SLC5A8

1449. Transport of Guanidinoacetic Acid (MAR09170)
   chloride [extracellular] + guanidinoacetate [extracellular] + 2 Na+ [extracellular] => chloride [cytosol] + guanidinoacetate [cytosol] + 2 Na+ [cytosol]

1450. Transport of Guanidinoacetic Acid (MAR09186)
   guanidinoacetate [extracellular] <=> guanidinoacetate [cytosol]

1451. transport of beta-alanine and chloride (cytosol to extracellular) (MAR09601)
   beta-alanine [extracellular] + chloride [extracellular] + 2 Na+ [extracellular] => beta-alanine [cytosol] + chloride [cytosol] + 2 Na+ [cytosol]
   Genes: SLC6A6 or SLC6A14

1452. transport of beta-alanine (cytosol to mitochondria) (MAR04953)
   beta-alanine [cytosol] <=> beta-alanine [mitochondria]
   Evidence: PMID 10721894, 11787643, 12269802, 12504794, 16955229, 17401668, 18599538, 3132542, 487087, 551321, 6418146, 7731061, 8010975, 8382624, 8654117, 8899554, 911815, 917262

1453. transport of beta-alanine (cytosol to extracellular) (MAR07736)
   ATP [cytosol] + 3 beta-alanine [cytosol] + H2O [cytosol] => ADP [cytosol] + 3 beta-alanine [extracellular] + H+ [cytosol] + Pi [cytosol]
   Genes: SLC32A1

1454. transport of beta-alanine (cytosol to extracellular) (MAR04952)
   beta-alanine [extracellular] => beta-alanine [cytosol]
   Evidence: PMID 10721894, 11787643, 12269802, 12504794, 16955229, 17401668, 18599538, 3132542, 487087, 551321, 6418146, 7731061, 8010975, 8382624, 8654117, 8899554, 911815, 917262

1455. Transport of Beta Alanine by Pat1 in Renal And Intestinal Cells (MAR06866)
   beta-alanine [extracellular] + H+ [extracellular] => beta-alanine [cytosol] + H+ [cytosol]
   Genes: SLC36A1
   Evidence: PMID 17123464, 18400692, 11390972, 15345686, 18195088